One subsystem of Gut microbiome atlas model msp_0648, a genome-scale metabolic model of Holdemanella biformis (metagenomic species pangenome msp_0648): 9 reactions.
The model file names no subsystems; reactions are grouped by the subsystem or pathway that their identifiers have in BiGG, VMH, KEGG or MetaCyc, so a group may be only a fragment of its pathway.

reaction | equation | compartment | EC | gene rule | PMID
(R)-Pantoate:NADP+ 2-oxidoreductase | NADPH + H+ + 2-Dehydropantoate -> NADP + Pantoate | cytosol | 1.1.1.169 | - | -
ATP:pantothenate 4'-phosphotransferase | ATP + Pantetheine -> ADP + Phosphopantetheine | cytosol | 2.7.1.33, 2.7.1.34 | - | -
ATP:pantetheine-4'-phosphate adenylyltransferase | ATP + Phosphopantetheine <-> PPi + Dephospho-CoA | cytosol | 2.7.7.3 | - | -
ATP:dephospho-CoA 3'-phosphotransferase | ATP + Dephospho-CoA -> ADP + CoA | cytosol | 2.7.1.24 | - | -
ATP:pantothenate 4'-phosphotransferase | ATP + N-Pantothenoylcysteine <-> ADP + (R)-4'-Phosphopantothenoyl-L-cysteine | cytosol | 2.7.1.33 | - | -
N-[(R)-4'-Phosphopantothenoyl]-L-cysteine carboxy-lyase | H+ + (R)-4'-Phosphopantothenoyl-L-cysteine -> CO2 + Phosphopantetheine | cytosol | 4.1.1.36 | - | -
CoA:apo-[acyl-carrier-protein] pantetheinephosphotransferase | CoA + apo-ACP -> Adenosine 3-5-bisphosphate + ACP | cytosol | 2.7.8.7 | - | -
ATP:pantothenate 4'-phosphotransferase | ATP + PAN -> ADP + 4-phosphopantothenate | cytosol | 2.7.1.33 | - | -
phosphopantothenate-cysteine ligase | CTP + L-Cysteine + 4-phosphopantothenate -> PPi + CMP + (R)-4'-Phosphopantothenoyl-L-cysteine | cytosol | 6.3.2.5 | - | -

Subsystem: Pantothenate and CoA biosynthesis